# Cardiolipin Biosynthesis CL(20:3(11Z,14Z,17Z)/14:0/16:1(9Z)/18:4(6Z,9Z,12Z,15Z)) (SMP0229019)

Organism: Homo sapiens
Category: Metabolite Pathway / Metabolic

## Summary
Cardiolipin (CL) is an important component of the inner mitochondrial membrane where it constitutes about 20% of the total lipid composition. It is essential for the optimal function of numerous enzymes that are involved in mitochondrial energy metabolism (Wikipedia). Cardiolipin biosynthesis occurs mainly in the mitochondria, but there also exists an alternative synthesis route for CDP-diacylglycerol that takes place in the endoplasmic reticulum. This second route may supplement this pathway. All membrane-localized enzymes are coloured dark green in the image. First, dihydroxyacetone phosphate (or glycerone phosphate) from glycolysis is used by the cytosolic enzyme glycerol-3-phosphate dehydrogenase [NAD(+)] to synthesize sn-glycerol 3-phosphate. Second, the mitochondrial outer membrane enzyme glycerol-3-phosphate acyltransferase esterifies an acyl-group to the sn-1 position of sn-glycerol 3-phosphate to form 1-acyl-sn-glycerol 3-phosphate (lysophosphatidic acid or LPA). Third, the enzyme 1-acyl-sn-glycerol-3-phosphate acyltransferase converts LPA into phosphatidic acid (PA or 1,2-diacyl-sn-glycerol 3-phosphate) by esterifying an acyl-group to the sn-2 position of the glycerol backbone. PA is then transferred to the inner mitochondrial membrane to continue cardiolipin synthesis. Fourth, magnesium-dependent phosphatidate cytidylyltransferase catalyzes the conversion of PA into CDP-diacylglycerol. Fifth, CDP-diacylglycerol--glycerol-3-phosphate 3-phosphatidyltransferase synthesizes phosphatidylglycerophosphate (PGP). Sixth, phosphatidylglycerophosphatase and protein-tyrosine phosphatase dephosphorylates PGP to form phosphatidylglycerol (PG). Last, cardiolipin synthase catalyzes the synthesis of cardiolipin by transferring a phosphatidyl group from a second CDP-diacylglycerol to PG. It requires a divalent metal cation cofactor.

## Reactions among these elements
1. Dihydroxyacetone phosphate + NADH => Glycerol 3-phosphate + NAD; enzyme: Glycerol-3-phosphate dehydrogenase [NAD(+)], cytoplasmic (GPD1)

## Proteins
Glycerol-3-phosphate dehydrogenase [NAD(+)], cytoplasmic (GPD1, P21695); 1-Acyl-sn-glycerol-3-phosphate acyltransferase epsilon (AGPAT5, Q9NUQ2); Phosphatidate cytidylyltransferase 2 (CDS2, O95674); CDP-diacylglycerol--glycerol-3-phosphate 3-phosphatidyltransferase, mitochondrial (PGS1, Q32NB8); Phosphatidylglycerophosphatase and protein-tyrosine phosphatase 1 (PTPMT1, Q8WUK0); Cardiolipin synthase (CRLS1, Q9UJA2); Glycerol-3-phosphate acyltransferase

## Genes in the diagram
GPAM

## Metabolites
Coenzyme A; Cytidine monophosphate; Cytidine triphosphate; Dihydroxyacetone phosphate; Eicosatrienoyl-CoA; Glycerol 3-phosphate; Hydrogen Ion; NAD; NADH; PG(16:0/16:0); Phosphate; Pyrophosphate; Tetradecanoyl-CoA ; Water

## References
PMID 16678169, PMID 21173190, PMID 22409430, PMID 16460752, PMID 24549054, PMID 7772607, PMID 14702039, PMID 17974005